Drug metabolism in Homo sapiens (part 2 of 4)
Subsystem of blankName (saracardoso/Metabolic_Models), a genome-scale metabolic model of Homo sapiens. It holds 572 reactions and 55 genes.

reaction | equation | compartment | EC | gene rule | PMID
MAR13026: 2HATVACIDitr | 2-hydroxy-atorvastatin-acid / ortho-hydroxy-atorvastatin acid [endoplasmic reticulum] ⇌ 2-hydroxy-atorvastatin-acid / ortho-hydroxy-atorvastatin acid [cytosol] | several | - | - | -
MAR12350: efflux of 2-hydroxy-atorvastatin-lactone into bile | ATP [cytosol] + H2O [cytosol] + 2-hydroxy-atorvastatin-lactone / ortho-hydroxy-atorvastatin lactone [cytosol] → ADP [cytosol] + H+ [cytosol] + Pi [cytosol] + 2-hydroxy-atorvastatin-lactone / ortho-hydroxy-atorvastatin lactone [extracellular] | several | - | ABCC2 or ABCB1 | 17470524, 16258024 Closed in the default model.
MAR12352: uptake of 2-hydroxy-atorvastatin-lactone into hepatocytes | HCO3- [cytosol] + 2-hydroxy-atorvastatin-lactone / ortho-hydroxy-atorvastatin lactone [extracellular] → HCO3- [extracellular] + 2-hydroxy-atorvastatin-lactone / ortho-hydroxy-atorvastatin lactone [cytosol] | several | - | SLCO1B1 or SLCO2B1 | - Closed in the default model.
MAR12351: efflux of 2-hydroxy-atorvastatin-lactone into portal blood | 2-hydroxy-atorvastatin-lactone / ortho-hydroxy-atorvastatin lactone [cytosol] → 2-hydroxy-atorvastatin-lactone / ortho-hydroxy-atorvastatin lactone [extracellular] | several | - | - | 14531725, 9804052, 12036392, 18720283 Closed in the default model.
MAR12986: TMDitr | Torasemide [cytosol] → Torasemide [endoplasmic reticulum] | several | - | - | - Closed in the default model.
MAR12860: tolyl methylhydroxylation of torasemide in hepatocytes | H+ + NADPH + O2 + Torasemide → H2O + NADP+ + Torasemide-M1 | endoplasmic reticulum | 1.14.13.- | CYP2C9 | 7891318, 9474471, 15592327, 16969365, 19442083 Closed in the default model.
MAR12864: oxidation of torasemide-M1 to M5 in hepatocytes | O2 + Torasemide-M1 → H+ + H2O + Torasemide-M5 | endoplasmic reticulum | 1.14.13.- | CYP2C9 | 7891318, 9474471, 15592327, 16969365, 19442083 Closed in the default model.
MAR12987: TMDM1itr | Torasemide-M1 [endoplasmic reticulum] → Torasemide-M1 [cytosol] | several | - | - | - Closed in the default model.
MAR12862: hydroxylation of torasemide to torasemide-M3 in hepatocytes | H+ + NADPH + O2 + Torasemide → H2O + NADP+ + Torasemide-M3 | endoplasmic reticulum | - | - | 7891318, 9474471, 15592327, 16969365, 19442083 Closed in the default model.
MAR12867: uptake of torasemide into hepatocytes via OAT1 | AKG [cytosol] + Na+ [extracellular] + Torasemide [extracellular] → AKG [extracellular] + Na+ [cytosol] + Torasemide [cytosol] | several | - | SLC22A6 | 15039295, 16934049, 15592327, 10919840 Closed in the default model.
MAR12868: uptake of torasemide into enterocytes via diffusion | Torasemide [extracellular] → Torasemide [cytosol] | several | - | - | - Closed in the default model.
MAR12760: efflux of losartan by P-gp from the enterocytes into lumen | ATP [cytosol] + H2O [cytosol] + Losartan [cytosol] → ADP [cytosol] + H+ [cytosol] + Pi [cytosol] + Losartan [extracellular] | several | 3.6.3.44 | ABCB1 | 20103563
MAR12773: uptake of losartan via diffusion into enterocytes | Losartan [extracellular] ⇌ Losartan [cytosol] | several | - | - | 10725273, 18824524
MAR12959: LSTNitr | Losartan [cytosol] ⇌ Losartan [endoplasmic reticulum] | several | - | - | -
MAR12756: oxidation of losartan to active metabolite EXP3174 (M6) in hepatocytes | O2 + Losartan → H+ + H2O + Losartan-E3174/ losartan-M6 | endoplasmic reticulum | 1.14.13.- | CYP2C9 or CYP3A4 | 16029066, 7736913, 1352222, 8529329, 7736926, 11408373 Closed in the default model.
MAR12765: glucuronidation of losartan-M6 to losartan-M4 in hepatocytes | UDP-glucuronate + Losartan-E3174/ losartan-M6 → UDP + Losartan-M4 (glucuronide derivative) | endoplasmic reticulum | - | - | 16029066, 1352222, 18378273 Closed in the default model.
MAR13016: LST4EXPitr | Losartan-E3174/ losartan-M6 [endoplasmic reticulum] → Losartan-E3174/ losartan-M6 [cytosol] | several | - | - | - Closed in the default model.
MAR12758: formation of losartan-N1-glucuronide in hepatocytes | UDP-glucuronate + Losartan → UDP + Losartan-N1-glucuronide | endoplasmic reticulum | 2.4.1.17 | UGT1A10 | 18378273 Closed in the default model.
MAR12761: oxidation of losartan to Losartan-M1 in hepatocytes | H+ + NADPH + O2 + Losartan → H2O + NADP+ + Losartan-M1 | endoplasmic reticulum | 1.14.13.- | CYP2C9 or CYP3A4 | 16029066, 1352222, 18378273 Closed in the default model.
MAR12763: oxidation of losartan to Losartan-M2 in hepatocytes | H+ + NADPH + O2 + Losartan → H2O + NADP+ + Losartan-M2 | endoplasmic reticulum | 1.14.13.- | CYP2C9 or CYP3A4 | 16029066, 1352222, 18378273 Closed in the default model.
MAR12767: oxidation of losartan to Losartan-M5 in hepatocytes | H+ + NADPH + O2 + Losartan → H2O + NADP+ + Losartan-M5 | endoplasmic reticulum | 1.14.13.- | CYP2C9 or CYP3A4 | 16029066, 1352222, 18378273 Closed in the default model.
MAR12770: glucuronidation of losartan to losartan-M7/Losartan-N2-glucuronide in hepatocytes | UDP-glucuronate + Losartan → UDP + Losartan-N2-glucuronide / Losartan-M7 | endoplasmic reticulum | 2.4.1.17 | UGT2B7 or UGT2B17 or UGT1A9 or UGT1A1 or UGT1A8 or UGT1A10 or UGT1A3 or UGT1A7 or UGT1A4 | 16029066, 1352222, 18378273
MAR12964: LSTNM7itr | Losartan-N2-glucuronide / Losartan-M7 [endoplasmic reticulum] ⇌ Losartan-N2-glucuronide / Losartan-M7 [cytosol] | several | - | - | -
MAR12793: efflux of N-desmethyl-rosuvastatin into bile | ATP [cytosol] + H2O [cytosol] + N-desmethyl-rosuvastatin [cytosol] → ADP [cytosol] + H+ [cytosol] + Pi [cytosol] + N-desmethyl-rosuvastatin [extracellular] | several | - | ABCG2 | - Closed in the default model.
MAR12801: oxidation of nifepine to nitropyridine metabolite in hepatocytes | NADP+ + nifedipine → H+ + NADPH + Nitropyridine metabolite of nifedipine | cytosol | - | - | 3203042, 12814972, 3609112 Closed in the default model.
MAR12799: exit of nitropyridine metabolite of nifedipine into portal vein | Nitropyridine metabolite of nifedipine [cytosol] → Nitropyridine metabolite of nifedipine [extracellular] | several | - | - | 3203042 Closed in the default model.
MAR12971: NFDNPYitr | Nitropyridine metabolite of nifedipine [cytosol] → Nitropyridine metabolite of nifedipine [endoplasmic reticulum] | several | - | - | - Closed in the default model.
MAR12796: demethylation of nitropyridine metabolite of nifedipine in hepatocytes | SAH + Nitropyridine metabolite of nifedipine → SAM + acid metabolite of nifedipine | endoplasmic reticulum | - | - | 3203042, 12814972, 3609112 Closed in the default model.
MAR12794: oxidation of acid metabolite of nifedipine in hepatocytes | H+ + NADPH + O2 + acid metabolite of nifedipine → H2O + NADP+ + hydroxy metabolite of nifedipine | endoplasmic reticulum | 1.14.13.-, 1.14.14.1 | CYP3A5 or CYP3A4 | 3203042, 12814972, 3609112
MAR12972: NFDOHitr | hydroxy metabolite of nifedipine [endoplasmic reticulum] ⇌ hydroxy metabolite of nifedipine [cytosol] | several | - | - | -
MAR12797: lactonization of hydroxy metabolite of nifedipine in hepatocytes | H+ + hydroxy metabolite of nifedipine ⇌ H2O + lactone form of nifedipine | cytosol | - | - | 3203042, 12814972, 3609112
MAR12798: exit of lactone form of nifedipine into portal vein | lactone form of nifedipine [cytosol] ⇌ lactone form of nifedipine [extracellular] | several | - | - | 3203042
MAR12800: exit of hydroxy metabolite of nifedipine into portal vein | hydroxy metabolite of nifedipine [cytosol] → hydroxy metabolite of nifedipine [extracellular] | several | - | - | 3203042 Closed in the default model.
MAR12999: NFDACitr | acid metabolite of nifedipine [endoplasmic reticulum] ⇌ acid metabolite of nifedipine [cytosol] | several | - | - | -
MAR12795: exit of acid metabolite of nifedipine into portal vein | acid metabolite of nifedipine [cytosol] ⇌ acid metabolite of nifedipine [extracellular] | several | - | - | 3203042
MAR12816: efflux of pitavastatin-M3 into bile | ATP [cytosol] + H2O [cytosol] + pitavastatin-M3 [cytosol] → ADP [cytosol] + H+ [cytosol] + Pi [cytosol] + pitavastatin-M3 [extracellular] | several | - | ABCG2 | - Closed in the default model.
MAR12831: efflux of rosuvastatin-5S-lactone into bile | ATP [cytosol] + H2O [cytosol] + rosuvastatin-5S-lactone [cytosol] → ADP [cytosol] + H+ [cytosol] + Pi [cytosol] + rosuvastatin-5S-lactone [extracellular] | several | - | ABCG2 | - Closed in the default model.
MAR12832: conversion of lactone to open acid form of rosuvastatin | 2 H2O + rosuvastatin-5S-lactone → 2 H+ + rosuvastatin | cytosol | 3.1.1.81 | PON3 | 14693307, 11256847, 22108655, 11950779, 15801541 Closed in the default model.
MAR12828: efflux of rosuvastatin by BCRP from the enterocytes into lumen | ATP [cytosol] + H2O [cytosol] + rosuvastatin [cytosol] → ADP [cytosol] + H+ [cytosol] + Pi [cytosol] + rosuvastatin [extracellular] | several | - | ABCG2 | - Closed in the default model.
MAR12835: uptake of rosuvastatin by enterocytes | HCO3- [cytosol] + rosuvastatin [extracellular] → HCO3- [extracellular] + rosuvastatin [cytosol] | several | - | SLCO1A2 or SLCO2B1 | - Closed in the default model.
MAR12834: exit of rosuvastatin into hepatic vein | rosuvastatin [cytosol] → rosuvastatin [extracellular] | several | - | - | 11256847, 14693307 Closed in the default model.
MAR13018: RSVitr | rosuvastatin [cytosol] → rosuvastatin [endoplasmic reticulum] | several | - | - | - Closed in the default model.
MAR12792: demethylation of rosuvastatin in hepatocytes | H+ + NADPH + O2 + 2 SAH + rosuvastatin → H2O2 + NADP+ + 2 SAM + N-desmethyl-rosuvastatin | endoplasmic reticulum | 1.14.13.- | CYP2C9 or CYP2C19 | 14693307, 11256847, 22108655 Closed in the default model.
MAR12829: glucuronidation of rosuvastatin in hepatocytes | 2 UDP-glucuronate + rosuvastatin → 2 UDP + rosuvastatin-glucuronide | endoplasmic reticulum | - | - | 14693307, 11256847, 22108655 Closed in the default model.
MAR12830: spontaneous conversion to rosuvastatin-5S-lactone in hepatocytes | rosuvastatin-glucuronide → 2 glucuronate + rosuvastatin-5S-lactone | endoplasmic reticulum | - | - | 14693307, 11256847, 22108655, 11950779, 15801541 Closed in the default model.
MAR12833: beta-glucuronidase of rosuvastatin-glucuronide in hepatocytes | 2 H2O + rosuvastatin-glucuronide → 2 glucuronate + 2 H+ + rosuvastatin | endoplasmic reticulum | - | - | 14693307, 11256847, 22108655, 11950779, 15801541 Closed in the default model.
MAR12872: efflux of thiomethyl-sulphoxide-acetaminophen-glucuronide into hepatic vein | ATP [cytosol] + H2O [cytosol] + thiomethyl-sulphoxide-acetaminophen-glucuronide [cytosol] → ADP [cytosol] + H+ [cytosol] + Pi [cytosol] + thiomethyl-sulphoxide-acetaminophen-glucuronide [extracellular] | several | - | - | 1026559, 11215692 Closed in the default model.
MAR12895: 3HPVSCOAitm | 3'-S-hydroxy-pravastatin-CoA [mitochondria] ⇌ 3'-S-hydroxy-pravastatin-CoA [cytosol] | several | - | - | -
MAR12896: 3HPVSCOAitx | 3'-S-hydroxy-pravastatin-CoA [cytosol] → 3'-S-hydroxy-pravastatin-CoA [peroxisome] | several | - | - | - Closed in the default model.
MAR12372: beta oxidation of 3-S-hydroxy-pravastatin-CoA to tetranor-CoA in hepatocytes, peroxisomes | 2 CoA + 2 H2O + 2 NAD+ + O2 + 3'-S-hydroxy-pravastatin-CoA → 2 acetyl-CoA + 2 H+ + 2 H2O2 + 2 NADH + 3'-S-hydroxy-pravastatin-tetranor-CoA | peroxisome | 1.3.3.6, 4.2.1.17, 1.1.1.35, 2.3.1.16 | ACAA1 or EHHADH or HSD17B4 or ACOX1 | 1680649 Closed in the default model.
MAR12898: 3HPVSTETCOAitx | 3'-S-hydroxy-pravastatin-tetranor-CoA [peroxisome] → 3'-S-hydroxy-pravastatin-tetranor-CoA [cytosol] | several | - | - | - Closed in the default model.
MAR12900: 3ISPVSitr | 3-alpha-iso-pravastatin [endoplasmic reticulum] → 3-alpha-iso-pravastatin [cytosol] | several | - | - | - Closed in the default model.
MAR12383: efflux of 3-alpha-iso-pravastatin into bile | ATP [cytosol] + H2O [cytosol] + 3-alpha-iso-pravastatin [cytosol] → ADP [cytosol] + H+ [cytosol] + Pi [cytosol] + 3-alpha-iso-pravastatin [extracellular] | several | - | ABCC2 or ABCB11 or ABCG2 | 16714062, 17177112 Closed in the default model.
MAR12385: uptake of 3-alpha-iso-pravastatin by hepatocytes | HCO3- [cytosol] + 3-alpha-iso-pravastatin [extracellular] → HCO3- [extracellular] + 3-alpha-iso-pravastatin [cytosol] | several | - | SLCO1B1 or SLCO2B1 | 17177112 Closed in the default model.
MAR12384: 3-alpha-iso-pravastatin exit into portal blood | 3-alpha-iso-pravastatin [cytosol] → 3-alpha-iso-pravastatin [extracellular] | several | - | - | 11192473 Closed in the default model.
MAR12902: 3OHACMPitr | 3-hydroxy-acetaminophen [cytosol] ⇌ 3-hydroxy-acetaminophen [endoplasmic reticulum] | several | - | - | -
MAR12911: 5OHFVSGLUitr | 5-hydroxy-fluvastatin-glucuronide [cytosol] → 5-hydroxy-fluvastatin-glucuronide [endoplasmic reticulum] | several | - | - | - Closed in the default model.
MAR12914: 6CSMVitr | 6'-beta-carboxy-simvastatin-lactone form [cytosol] → 6'-beta-carboxy-simvastatin-lactone form [endoplasmic reticulum] | several | - | - | - Closed in the default model.
MAR12917: 6HMSMVitr | 6'-beta-hydroxy-methyl-simvastatin-lactone form [cytosol] → 6'-beta-hydroxy-methyl-simvastatin-lactone form [endoplasmic reticulum] | several | - | - | - Closed in the default model.
MAR12921: 6OHFVSitr | 6-hydroxy-fluvastatin [cytosol] → 6-hydroxy-fluvastatin [endoplasmic reticulum] | several | - | - | - Closed in the default model.
MAR12922: 6OHFVSGLUitr | 6-hydroxy-fluvastatin-glucuronide [cytosol] → 6-hydroxy-fluvastatin-glucuronide [endoplasmic reticulum] | several | - | - | - Closed in the default model.
MAR12929: AM1ACCSitr | AM1Ac (cyclosporine) [cytosol] → AM1Ac (cyclosporine) [endoplasmic reticulum] | several | - | - | - Closed in the default model.
MAR12933: AM1CGLCitr | AM1c-glucuronide (cyclosporine) [cytosol] → AM1c-glucuronide (cyclosporine) [endoplasmic reticulum] | several | - | - | - Closed in the default model.
MAR12937: CARIBUPGLU_Sitr | S-carboxy ibuprofen glucuronide [cytosol] → S-carboxy ibuprofen glucuronide [endoplasmic reticulum] | several | - | - | - Closed in the default model.
MAR12942: CRVSM31itr | cerivastatin-M31 [cytosol] → cerivastatin-M31 [endoplasmic reticulum] | several | - | - | - Closed in the default model.
MAR12944: DEOXFVSitx | deoxy-fluvastatin-dinor [cytosol] → deoxy-fluvastatin-dinor [peroxisome] | several | - | - | - Closed in the default model.
MAR12945: DESFVSitr | N-desisopropyl-fluvastatin [cytosol] → N-desisopropyl-fluvastatin [endoplasmic reticulum] | several | - | - | - Closed in the default model.
MAR12947: EPOXTACitr | 31-O-Desmethyl,19-Hydroxy,37, 39-Epoxy-tacrolimus [cytosol] → 31-O-Desmethyl,19-Hydroxy,37, 39-Epoxy-tacrolimus [endoplasmic reticulum] | several | - | - | - Closed in the default model.
MAR12950: FVSTETitr | des-isopropyl-dihydro-fluvastatin-tetranor [cytosol] → des-isopropyl-dihydro-fluvastatin-tetranor [endoplasmic reticulum] | several | - | - | - Closed in the default model.
MAR12721: glucuronidation of des-isopropyl-dihydro-fluvastatin-tetranor | UDP-glucuronate + des-isopropyl-dihydro-fluvastatin-tetranor → H+ + UDP + des-isopropyl-dihydro-fluvastatin-tetranor-glucuronide | endoplasmic reticulum | - | - | 8104114 Closed in the default model.
MAR12951: FVSTETGLUitr | des-isopropyl-dihydro-fluvastatin-tetranor-glucuronide [cytosol] → des-isopropyl-dihydro-fluvastatin-tetranor-glucuronide [endoplasmic reticulum] | several | - | - | - Closed in the default model.
MAR12954: GTACMPitr | glucuronide-thiomethyl-acetaminophen conjugate [cytosol] → glucuronide-thiomethyl-acetaminophen conjugate [endoplasmic reticulum] | several | - | - | - Closed in the default model.
MAR12958: LSTN1GLUCitr | Losartan-N1-glucuronide [cytosol] → Losartan-N1-glucuronide [endoplasmic reticulum] | several | - | - | - Closed in the default model.
MAR12960: LSTNM1itr | Losartan-M1 [cytosol] → Losartan-M1 [endoplasmic reticulum] | several | - | - | - Closed in the default model.
MAR12961: LSTNM2itr | Losartan-M2 [cytosol] → Losartan-M2 [endoplasmic reticulum] | several | - | - | - Closed in the default model.
MAR12962: LSTNM4itr | Losartan-M4 (glucuronide derivative) [cytosol] → Losartan-M4 (glucuronide derivative) [endoplasmic reticulum] | several | - | - | - Closed in the default model.
MAR12963: LSTNM5itr | Losartan-M5 [cytosol] → Losartan-M5 [endoplasmic reticulum] | several | - | - | - Closed in the default model.
MAR12970: NDERSVitr | N-desmethyl-rosuvastatin [cytosol] → N-desmethyl-rosuvastatin [endoplasmic reticulum] | several | - | - | - Closed in the default model.
MAR12978: PTVSTM3itr | pitavastatin-M3 [cytosol] → pitavastatin-M3 [endoplasmic reticulum] | several | - | - | - Closed in the default model.
MAR12981: RSVLACitr | rosuvastatin-5S-lactone [cytosol] → rosuvastatin-5S-lactone [endoplasmic reticulum] | several | - | - | - Closed in the default model.
MAR12988: TMDM3itr | Torasemide-M3 [cytosol] → Torasemide-M3 [endoplasmic reticulum] | several | - | - | - Closed in the default model.
MAR12989: TMDM5itr | Torasemide-M5 [cytosol] → Torasemide-M5 [endoplasmic reticulum] | several | - | - | - Closed in the default model.
MAR12990: TSACMGLUCitr | thiomethyl-sulphoxide-acetaminophen-glucuronide [cytosol] → thiomethyl-sulphoxide-acetaminophen-glucuronide [endoplasmic reticulum] | several | - | - | - Closed in the default model.
MAR13002: H2O2itr | H2O2 [endoplasmic reticulum] → H2O2 [cytosol] | several | - | - | - Closed in the default model.
MAR13003: UDPRIBc | H2O + NAD+ + UDP-glucuronate → CO2 + NADH + udp-ribose | cytosol | - | - | - Closed in the default model.
MAR13005: PAPSitr | PAPS [endoplasmic reticulum] → PAPS [cytosol] | several | - | - | - Closed in the default model.
MAR12468: sulphation of acetaminophen in hepatocytes | PAPS + acetaminophen/paracetamol → H+ + PAP + sulphate-conjugate-acetaminophen | cytosol | 2.8.2.1 | SULT1A1 | 2088871, 11535246, 9194521, 11215692
MAR12850: efflux of acetaminophen-sulphate into hepatic vein | ATP [cytosol] + H2O [cytosol] + sulphate-conjugate-acetaminophen [cytosol] → ADP [cytosol] + H+ [cytosol] + Pi [cytosol] + sulphate-conjugate-acetaminophen [extracellular] | several | - | ABCC3 or ABCC4 | 17640958
MAR12552: conjugation of cyclosporine with sulphate for excretion in hepatocytes | PAPS + cyclosporine → H+ + PAP + cyclosporine-sulphate | cytosol | - | - | 8361996 Closed in the default model.
MAR12553: efflux of cyclosporine-sulphate into bile | ATP [cytosol] + H2O [cytosol] + cyclosporine-sulphate [cytosol] → ADP [cytosol] + H+ [cytosol] + Pi [cytosol] + cyclosporine-sulphate [extracellular] | several | - | - | 8361996, 8595701, 3276417, 1788988 Closed in the default model.
MAR12554: efflux of cyclosporine-sulphate into hepatic vein | cyclosporine-sulphate [cytosol] → cyclosporine-sulphate [extracellular] | several | - | - | 8361996, 8595701, 3276417, 1788988 Closed in the default model.
MAR12848: sulphation of thiomethyl-acetaminophen conjugate in hepatocytes | PAPS + thiomethyl-conjugate-acetaminophen → H+ + PAP + sulphate-conjugate of thiomethyl-acetaminophen | cytosol | - | - | 1026559 Closed in the default model.
MAR12849: efflux of sulphate-thiomethyl-acetaminophen conjugate into hepatic vein | ATP [cytosol] + H2O [cytosol] + sulphate-conjugate of thiomethyl-acetaminophen [cytosol] → ADP [cytosol] + H+ [cytosol] + Pi [cytosol] + sulphate-conjugate of thiomethyl-acetaminophen [extracellular] | several | - | - | 1026559, 11215692 Closed in the default model.
MAR12874: sulphation of thiomethyl-sulphoxide-conjugate of acetaminophen in hepatocytes | PAPS + thiomethyl-sulphoxide-conjugate-acetaminophen → H+ + PAP + thiomethyl-sulphoxide-acetaminophen-sulphate | cytosol | - | - | 1026559 Closed in the default model.
MAR12875: efflux of thiomethyl-sulphoxide-acetaminophen-sulphate into hepatic vein | ATP [cytosol] + H2O [cytosol] + thiomethyl-sulphoxide-acetaminophen-sulphate [cytosol] → ADP [cytosol] + H+ [cytosol] + Pi [cytosol] + thiomethyl-sulphoxide-acetaminophen-sulphate [extracellular] | several | - | - | 1026559, 11215692 Closed in the default model.
MAR12308: oxidation of tacrolimus in hepatocytes | H+ + NADPH + O2 + Tacrolimus → H2O + NADP+ + 12-HT or M-VI, 12-hydroxy tacrolimus | endoplasmic reticulum | 1.14.13.-, 1.14.14.1 | CYP3A5 or CYP3A4 | 16501005, 12190331, 7536652, 1382896, 17965516
MAR12876: 12HTACRitr | 12-HT or M-VI, 12-hydroxy tacrolimus [endoplasmic reticulum] ⇌ 12-HT or M-VI, 12-hydroxy tacrolimus [cytosol] | several | - | - | -
MAR12309: efflux of 12-hydroxy tacrolimus into intestinal lumen by ABC transporter | ATP [cytosol] + H2O [cytosol] + 12-HT or M-VI, 12-hydroxy tacrolimus [cytosol] → ADP [cytosol] + H+ [cytosol] + Pi [cytosol] + 12-HT or M-VI, 12-hydroxy tacrolimus [extracellular] | several | - | - | 12190331 Closed in the default model.
MAR12310: exit of 12-hydroxy tacrolimus into portal blood | 12-HT or M-VI, 12-hydroxy tacrolimus [cytosol] ⇌ 12-HT or M-VI, 12-hydroxy tacrolimus [extracellular] | several | - | - | 12676880, 8732283, 12676880
MAR12311: demethylation of 13-O-desmethyl-tacrolimus to 13,31-O-Didesmethyl-tacrolimus in hepatocytes | H+ + SAH + 13-O-desmethyl tacrolimus, 13-DMT or M-I → SAM + 13,31-O-Didesmethyl-tacrolimus | endoplasmic reticulum | - | - | 12190331, 7536652, 17965516 Closed in the default model.
MAR12877: 13HTACRitr | 13,31-O-Didesmethyl-tacrolimus [endoplasmic reticulum] → 13,31-O-Didesmethyl-tacrolimus [cytosol] | several | - | - | - Closed in the default model.
MAR12313: efflux of 13,31-O-Didesmethyl-tacrolimus into bile | ATP [cytosol] + H2O [cytosol] + 13,31-O-Didesmethyl-tacrolimus [cytosol] → ADP [cytosol] + H+ [cytosol] + Pi [cytosol] + 13,31-O-Didesmethyl-tacrolimus [extracellular] | several | - | - | 10348790, 17965516, 12190331, 7534100 Closed in the default model.
MAR12314: exit of 13,31-O-Didesmethyl-tacrolimus into hepatic vein | 13,31-O-Didesmethyl-tacrolimus [cytosol] → 13,31-O-Didesmethyl-tacrolimus [extracellular] | several | - | - | 10348790, 17965516, 12190331, 7534100 Closed in the default model.
MAR12312: demethylation of 31-O-desmethyl-tacrolimus to 13,31-O-Didesmethyl-tacrolimus in hepatocytes | H+ + SAH + 31-DMT or M-II, 31-O-desmethyl tacrolimus → SAM + 13,31-O-Didesmethyl-tacrolimus | endoplasmic reticulum | - | - | 12190331, 7536652, 17965516 Closed in the default model.
MAR12315: demthylation of tacrolimus to 13-O-desmethyl tacrolimus in hepatocytes | H+ + SAH + Tacrolimus → SAM + 13-O-desmethyl tacrolimus, 13-DMT or M-I | endoplasmic reticulum | - | - | 16501005, 12190331, 7536652, 1382896 Closed in the default model.
MAR12322: demthylation of 13-O-desmethyl tacrolimus to 13,15-O-didesmethyl tacrolimus in hepatocytes | H+ + SAH + 13-O-desmethyl tacrolimus, 13-DMT or M-I → SAM + 13,15-O-didesmethyl tacrolimus | endoplasmic reticulum | - | - | 16501005, 12190331, 7536652, 1382896 Closed in the default model.
MAR12879: 1513TACRitr | 13,15-O-didesmethyl tacrolimus [endoplasmic reticulum] → 13,15-O-didesmethyl tacrolimus [cytosol] | several | - | - | - Closed in the default model.
MAR12323: efflux of 13,15-O-didesmethyl tacrolimus into intestinal lumen by ABC transporter | ATP [cytosol] + H2O [cytosol] + 13,15-O-didesmethyl tacrolimus [cytosol] → ADP [cytosol] + H+ [cytosol] + Pi [cytosol] + 13,15-O-didesmethyl tacrolimus [extracellular] | several | - | - | 12190331 Closed in the default model.
MAR12324: exit of 13,15-O-didesmethyl tacrolimus into portal blood | 13,15-O-didesmethyl tacrolimus [cytosol] → 13,15-O-didesmethyl tacrolimus [extracellular] | several | - | - | 12676880, 8732283, 12676880 Closed in the default model.
MAR13007: 13DMTitr | 13-O-desmethyl tacrolimus, 13-DMT or M-I [endoplasmic reticulum] → 13-O-desmethyl tacrolimus, 13-DMT or M-I [cytosol] | several | - | - | - Closed in the default model.
MAR12316: efflux of 13-O-desmethyl tacrolimus into intestinal lumen by ABC transporter | ATP [cytosol] + H2O [cytosol] + 13-O-desmethyl tacrolimus, 13-DMT or M-I [cytosol] → ADP [cytosol] + H+ [cytosol] + Pi [cytosol] + 13-O-desmethyl tacrolimus, 13-DMT or M-I [extracellular] | several | - | - | 12190331 Closed in the default model.
MAR12317: exit of 13-O-desmethyl tacrolimus into portal blood | 13-O-desmethyl tacrolimus, 13-DMT or M-I [cytosol] → 13-O-desmethyl tacrolimus, 13-DMT or M-I [extracellular] | several | - | - | 12676880, 8732283, 12676880 Closed in the default model.
MAR12318: oxidation of 4-OH-midazolam to 1,4-Dihydroxy-midazolam in hepatocytes | H+ + NADPH + O2 + 4-OH-midazolam → H2O + NADP+ + 1,4-Dihydroxy-midazolam | endoplasmic reticulum | 1.14.13.-, 1.14.14.1 | CYP3A5 or CYP3A4 | 8689807, 3196361, 8185679, 18256203, 17635335
MAR12878: 14HMDZitr | 1,4-Dihydroxy-midazolam [endoplasmic reticulum] ⇌ 1,4-Dihydroxy-midazolam [cytosol] | several | - | - | -
MAR12320: efflux of 1,4-Dihydroxy-midazolam into hepatic vein | 1,4-Dihydroxy-midazolam [cytosol] ⇌ 1,4-Dihydroxy-midazolam [extracellular] | several | - | - | 18256203, 7199324
MAR12319: oxidation of 1-OH-midazolam to 1,4-Dihydroxy-midazolam in hepatocytes | H+ + NADPH + O2 + 1'-OH-midazolam → H2O + NADP+ + 1,4-Dihydroxy-midazolam | endoplasmic reticulum | 1.14.13.-, 1.14.14.1 | CYP3A5 or CYP3A4 | 8689807, 3196361, 8185679, 18256203, 17635335
MAR12321: demthylation of 15-O-desmethyl tacrolimus to 13,15-O-didesmethyl tacrolimus in hepatocytes | H+ + SAH + 15-DMT or M-III, 15-O-desmethyl tacrolimus → SAM + 13,15-O-didesmethyl tacrolimus | endoplasmic reticulum | - | - | 12190331, 7536652, 17965516 Closed in the default model.
MAR12325: demethylation of 15-O-desmethyl tacrolimus to 15, 31-O-Didesmethyl-tacrolimus in hepatocytes | H+ + SAH + 15-DMT or M-III, 15-O-desmethyl tacrolimus → SAM + 15,31-O-Didesmethyl-tacrolimus | endoplasmic reticulum | - | - | 12190331, 7536652, 17965516 Closed in the default model.
MAR12880: 1531TACRitr | 15,31-O-Didesmethyl-tacrolimus [endoplasmic reticulum] → 15,31-O-Didesmethyl-tacrolimus [cytosol] | several | - | - | - Closed in the default model.
MAR12326: efflux of 15, 31-O-Didesmethyl-tacrolimus into bile | ATP [cytosol] + H2O [cytosol] + 15,31-O-Didesmethyl-tacrolimus [cytosol] → ADP [cytosol] + H+ [cytosol] + Pi [cytosol] + 15,31-O-Didesmethyl-tacrolimus [extracellular] | several | - | - | 10348790, 17965516, 12190331, 7534100 Closed in the default model.
MAR12327: exit of 15, 31-O-Didesmethyl-tacrolimus into hepatic vein | 15,31-O-Didesmethyl-tacrolimus [cytosol] → 15,31-O-Didesmethyl-tacrolimus [extracellular] | several | - | - | 10348790, 17965516, 12190331, 7534100 Closed in the default model.
MAR12328: demethylation of 31-O-desmethyl tacrolimus to 15, 31-O-Didesmethyl-tacrolimus in hepatocytes | H+ + SAH + 31-DMT or M-II, 31-O-desmethyl tacrolimus → SAM + 15,31-O-Didesmethyl-tacrolimus | endoplasmic reticulum | - | - | 12190331, 7536652, 17965516 Closed in the default model.
MAR12329: demethylation of tacrolimus to 15-O-desmethyl tacrolimus in hepatocytes | H+ + SAH + Tacrolimus → SAM + 15-DMT or M-III, 15-O-desmethyl tacrolimus | endoplasmic reticulum | - | - | 16501005, 12190331, 7536652, 1382896 Closed in the default model.
MAR13008: 15DMTitr | 15-DMT or M-III, 15-O-desmethyl tacrolimus [endoplasmic reticulum] → 15-DMT or M-III, 15-O-desmethyl tacrolimus [cytosol] | several | - | - | - Closed in the default model.
MAR12330: efflux of 15-O-desmethyl tacrolimus into intestinal lumen by ABC transporter | ATP [cytosol] + H2O [cytosol] + 15-DMT or M-III, 15-O-desmethyl tacrolimus [cytosol] → ADP [cytosol] + H+ [cytosol] + Pi [cytosol] + 15-DMT or M-III, 15-O-desmethyl tacrolimus [extracellular] | several | - | - | 12190331 Closed in the default model.
MAR12331: exit of 15-O-desmethyl tacrolimus into portal blood | 15-DMT or M-III, 15-O-desmethyl tacrolimus [cytosol] → 15-DMT or M-III, 15-O-desmethyl tacrolimus [extracellular] | several | - | - | 12676880, 8732283, 12676880 Closed in the default model.
MAR12335: glucuronidation of 1-OH-midazolam in enterocytes | UDP-glucuronate + 1'-OH-midazolam → H+ + UDP + 1'-OH-midazolam-glucuronide | endoplasmic reticulum | - | UGT2B4 or UGT2B7 or UGT1A4 | 17998299 Closed in the default model.
MAR12883: 1HMDGLUCitr | 1'-OH-midazolam-glucuronide [endoplasmic reticulum] → 1'-OH-midazolam-glucuronide [cytosol] | several | - | - | - Closed in the default model.
MAR12337: oxidation of midazolam to 1-OH-midazolam in hepatocytes | H+ + NADPH + O2 + Midazolam → H2O + NADP+ + 1'-OH-midazolam | endoplasmic reticulum | 1.14.13.-, 1.14.14.1 | CYP3A5 or CYP3A4 | 8689807, 3196361, 8185679, 18256203, 17635335
MAR12997: 1OHMDZitr | 1'-OH-midazolam [endoplasmic reticulum] → 1'-OH-midazolam [cytosol] | several | - | - | - Closed in the default model.
MAR12338: efflux of 1-OH-midazolam into portal blood | 1'-OH-midazolam [cytosol] → 1'-OH-midazolam [extracellular] | several | - | - | 17498391 Closed in the default model.
MAR12340: glucuronidation of 2-hydroxy-atorvastatin-acid in hepatocytes | UDP-glucuronate + 2-hydroxy-atorvastatin-acid / ortho-hydroxy-atorvastatin acid → UDP + 2-hydroxy-atorvastatin-acyl-glucuronide | endoplasmic reticulum | 2.4.1.17 | UGT1A3 or UGT1A4 | 17470524, 16258024 Closed in the default model.
MAR12884: 2HATVACIDGLUCitr | 2-hydroxy-atorvastatin-acyl-glucuronide [endoplasmic reticulum] → 2-hydroxy-atorvastatin-acyl-glucuronide [cytosol] | several | - | - | - Closed in the default model.
MAR12341: efflux of 2-hydroxy-atorvastatin-acyl-glucuronide into bile | ATP [cytosol] + H2O [cytosol] + 2-hydroxy-atorvastatin-acyl-glucuronide [cytosol] → ADP [cytosol] + H+ [cytosol] + Pi [cytosol] + 2-hydroxy-atorvastatin-acyl-glucuronide [extracellular] | several | - | ABCC2 or ABCB1 | 17470524, 16258024 Closed in the default model.
MAR12342: oxidation of atorvastatin acid to 2-hydroxy-atorvastatin-acid in hepatocytes | H+ + NADPH + O2 + atorvastatin-acid → H2O + NADP+ + 2-hydroxy-atorvastatin-acid / ortho-hydroxy-atorvastatin acid | endoplasmic reticulum | 1.14.13.-, 1.14.14.1 | CYP3A5 or CYP2C8 or CYP3A4 | 14531725, 9804052, 12036392, 15998357, 16388406, 18720283
MAR12347: glucuronidation of 2-hydroxy-atorvastatin-lactone in hepatocytes | UDP-glucuronate + 2-hydroxy-atorvastatin-lactone / ortho-hydroxy-atorvastatin lactone → H+ + UDP + 2-hydroxy-atorvastatin-lactone-glucuronide | endoplasmic reticulum | 2.4.1.17 | UGT1A3 or UGT1A4 | 17470524, 16258024
MAR12885: 2HATVLACGLUCitr | 2-hydroxy-atorvastatin-lactone-glucuronide [endoplasmic reticulum] ⇌ 2-hydroxy-atorvastatin-lactone-glucuronide [cytosol] | several | - | - | -
MAR12348: efflux of 2-hydroxy-atorvastatin-lactone-glucuronide into bile | ATP [cytosol] + H2O [cytosol] + 2-hydroxy-atorvastatin-lactone-glucuronide [cytosol] → ADP [cytosol] + H+ [cytosol] + Pi [cytosol] + 2-hydroxy-atorvastatin-lactone-glucuronide [extracellular] | several | - | ABCC2 or ABCB1 | 17470524, 16258024
MAR12349: oxidation of atorvastatin lactone to 2-hydroxy-atorvastatin-lactone in hepatocytes | H+ + NADPH + O2 + atorvastatin-lactone → H2O + NADP+ + 2-hydroxy-atorvastatin-lactone / ortho-hydroxy-atorvastatin lactone | endoplasmic reticulum | 1.14.13.-, 1.14.14.1 | CYP3A5 or CYP3A4 | 14531725, 9804052, 12036392, 15998357, 16388406, 18720283
MAR12357: demethylation of tacrolimus to 31-O-desmethyl tacrolimus in hepatocytes | H+ + SAH + Tacrolimus → SAM + 31-DMT or M-II, 31-O-desmethyl tacrolimus | endoplasmic reticulum | - | - | 16501005, 12190331, 7536652, 1382896 Closed in the default model.
MAR13011: 31DMTitr | 31-DMT or M-II, 31-O-desmethyl tacrolimus [endoplasmic reticulum] → 31-DMT or M-II, 31-O-desmethyl tacrolimus [cytosol] | several | - | - | - Closed in the default model.
MAR12358: efflux of 31-O-desmethyl tacrolimus into intestinal lumen by ABC transporter | ATP [cytosol] + H2O [cytosol] + 31-DMT or M-II, 31-O-desmethyl tacrolimus [cytosol] → ADP [cytosol] + H+ [cytosol] + Pi [cytosol] + 31-DMT or M-II, 31-O-desmethyl tacrolimus [extracellular] | several | - | - | 12190331 Closed in the default model.
MAR12359: exit of 31-O-desmethyl tacrolimus into portal blood | 31-DMT or M-II, 31-O-desmethyl tacrolimus [cytosol] → 31-DMT or M-II, 31-O-desmethyl tacrolimus [extracellular] | several | - | - | 12676880, 8732283, 12676880 Closed in the default model.
MAR12360: conversion of pravastatin to 3-alpha-5-beta-dihydroxy pravastatin in entercoytes | H+ + 2 NADPH + 2 O2 + pravastatin → 2 H2O + 2 NADP+ + 3'-alpha,5'beta-dihydroxy-pravastatin / 3'-alpha5'beta6'beta-trihydroxy pravastatin | endoplasmic reticulum | 1.14.13.- | CYP3A4 | 9929499, 1680649, 9804052, 11192473 Closed in the default model.